# Xylene degradation - Burkholderia pseudomallei MSHR146
KEGG pathway bpsu00622
Organism: Burkholderia pseudomallei MSHR146 (Prokaryotes > Bacteria > Betaproteobacteria > Burkholderia)
Projected from a reference pathway through KEGG orthologs, so not all of it need apply to this organism.
Class: Metabolism > Xenobiotics biodegradation and metabolism

Benzoate degradation, benzoate => catechol / methylbenzoate => methylcatechol (module M00551, complete in this genome):
1. Benzoate => (1R,6S)-1,6-Dihydroxycyclohexa-2,4-diene-1-carboxylate. Benzoate + NADH + H+ + Oxygen <=> (1R,6S)-1,6-Dihydroxycyclohexa-2,4-diene-1-carboxylate + NAD+ (R05621, EC 1.14.12.10). Catalysed by benzoate/toluate 1,2-dioxygenase subunit alpha: benA (BBN_5368); benzoate/toluate 1,2-dioxygenase subunit beta: benB (BBN_5369); benzoate/toluate 1,2-dioxygenase reductase component: benC (BBN_5370).
2. (1R,6S)-1,6-Dihydroxycyclohexa-2,4-diene-1-carboxylate => Catechol. (1R,6S)-1,6-Dihydroxycyclohexa-2,4-diene-1-carboxylate + NAD+ <=> Catechol + NADH + CO2 + H+ (R00813, EC 1.3.1.25). Catalysed by dihydroxycyclohexadiene carboxylate dehydrogenase: BBN_5371.
3. New starting compound: Toluate => cis-1,2-Dihydroxy-4-methylcyclohexa-3,5-diene-1-carboxylate. Toluate + Oxygen + NADH + H+ <=> cis-1,2-Dihydroxy-4-methylcyclohexa-3,5-diene-1-carboxylate + NAD+ (R05290, EC 1.14.12.-). Catalysed by benzoate/toluate 1,2-dioxygenase subunit alpha: benA; benzoate/toluate 1,2-dioxygenase subunit beta: benB; benzoate/toluate 1,2-dioxygenase reductase component: benC.
4. cis-1,2-Dihydroxy-4-methylcyclohexa-3,5-diene-1-carboxylate => 4-Methylcatechol. cis-1,2-Dihydroxy-4-methylcyclohexa-3,5-diene-1-carboxylate + NAD+ <=> 4-Methylcatechol + CO2 + NADH + H+ (R05292, EC 1.3.1.67). Catalysed by dihydroxycyclohexadiene carboxylate dehydrogenase: BBN_5371.
5. New starting compound: o-Toluate => 1,2-Dihydroxy-6-methylcyclohexa-3,5-dienecarboxylate. o-Toluate + Oxygen + NADH + H+ <=> 1,2-Dihydroxy-6-methylcyclohexa-3,5-dienecarboxylate + NAD+ (R05428, EC 1.14.12.-). Catalysed by benzoate/toluate 1,2-dioxygenase subunit alpha: benA; benzoate/toluate 1,2-dioxygenase subunit beta: benB; benzoate/toluate 1,2-dioxygenase reductase component: benC.
6. 1,2-Dihydroxy-6-methylcyclohexa-3,5-dienecarboxylate => 2,3-Dihydroxytoluene. 1,2-Dihydroxy-6-methylcyclohexa-3,5-dienecarboxylate + NAD+ <=> 2,3-Dihydroxytoluene + NADH + CO2 + H+ (R05314, EC 1.3.1.68). Catalysed by dihydroxycyclohexadiene carboxylate dehydrogenase: BBN_5371.
7. New starting compound: m-Methylbenzoate => 1,6-Dihydroxy-5-methylcyclohexa-2,4-dienecarboxylate. m-Methylbenzoate + NADH + Oxygen + H+ <=> 1,6-Dihydroxy-5-methylcyclohexa-2,4-dienecarboxylate + NAD+ (R05665, EC 1.14.12.-). Catalysed by benzoate/toluate 1,2-dioxygenase subunit alpha: benA; benzoate/toluate 1,2-dioxygenase subunit beta: benB; benzoate/toluate 1,2-dioxygenase reductase component: benC.
8. 1,6-Dihydroxy-5-methylcyclohexa-2,4-dienecarboxylate => 2,3-Dihydroxytoluene. 1,6-Dihydroxy-5-methylcyclohexa-2,4-dienecarboxylate + NAD+ <=> 2,3-Dihydroxytoluene + CO2 + NADH + H+ (R05309, EC 1.3.1.-). Catalysed by dihydroxycyclohexadiene carboxylate dehydrogenase: BBN_5371.

Further reactions:
- p-Tolualdehyde => Toluate. p-Tolualdehyde + NADP+ + H2O <=> Toluate + NADPH + H+ (R05289, EC 1.2.1.28). Catalysed by benzaldehyde dehydrogenase (NAD): BBN_2728.
- 2-Methylbenzaldehyde => o-Toluate. 2-Methylbenzaldehyde + NADP+ + H2O <=> o-Toluate + NADPH + H+ (R05663, EC 1.2.1.28). Catalysed by benzaldehyde dehydrogenase (NAD): BBN_2728.
- 3-Methylbenzaldehyde => m-Methylbenzoate. 3-Methylbenzaldehyde + NADP+ + H2O <=> m-Methylbenzoate + NADPH + H+ (R05664, EC 1.2.1.28). Catalysed by benzaldehyde dehydrogenase (NAD): BBN_2728.
- 4-Hydroxy-2-oxopentanoate => Pyruvate + Acetaldehyde. Acetaldehyde + Pyruvate <=> 4-Hydroxy-2-oxopentanoate (R00750, EC 4.1.3.39). Catalysed by 4-hydroxy 2-oxovalerate aldolase: dmpG (BBN_5270).
- Acetaldehyde <=> Acetyl-CoA. Acetaldehyde + CoA + NAD+ <=> Acetyl-CoA + NADH + H+ (R00228, EC 1.2.1.10). Catalysed by acetaldehyde dehydrogenase: BBN_5271.
- 2-Hydroxy-5-methyl-cis,cis-muconate <=> 2-Oxo-5-methyl-cis-muconate (R05389, EC 5.3.2.6). Catalysed by 4-oxalocrotonate tautomerase: BBN_3678, BBN_5253.
- Toluate => cis-1,2-Dihydroxy-4-methylcyclohexa-3,5-diene-1-carboxylate. Toluate + Oxygen + NADPH + H+ <=> cis-1,2-Dihydroxy-4-methylcyclohexa-3,5-diene-1-carboxylate + NADP+ (R05291, EC 1.14.12.-). Catalysed by benzoate/toluate 1,2-dioxygenase subunit alpha: benA; benzoate/toluate 1,2-dioxygenase subunit beta: benB; benzoate/toluate 1,2-dioxygenase reductase component: benC.
- cis-1,2-Dihydroxy-4-methylcyclohexa-3,5-diene-1-carboxylate => 4-Methylcatechol. cis-1,2-Dihydroxy-4-methylcyclohexa-3,5-diene-1-carboxylate + NADP+ <=> 4-Methylcatechol + CO2 + NADPH + H+ (R05293, EC 1.3.1.67). Catalysed by dihydroxycyclohexadiene carboxylate dehydrogenase: BBN_5371.

Modules complete in this genome:
- Benzoate degradation, benzoate => catechol / methylbenzoate => methylcatechol (M00551)
